1736318.0 (lanl/friendlyNets), a genome-scale metabolic model of Pseudorhodoferax sp. Leaf274: subsystems with one or two reactions
The model file names no subsystems; reactions are grouped by the subsystem or pathway that their identifiers have in BiGG, VMH, KEGG or MetaCyc, so a group may be only a fragment of its pathway.

Biosynthesis of siderophore group nonribosomal peptides
- H2O + Isochorismate → Pyruvate + 2,3-Dihydroxy-2,3-dihydrobenzoate in the cytosol. Isochorismate pyruvate-hydrolase (EC 3.3.2.1), encoded by WP_200930550.1 or WP_056898886.1 or WP_056897806.1 or WP_056899415.1 or WP_056898501.1 or WP_056902137.1.

superpathway of (Kdo)2-lipid A biosynthesis
- D-Arabinose5-phosphate ⇌ D-Ribulose5-phosphate in the cytosol. D-arabinose-5-phosphate aldose-ketose-isomerase (EC 5.3.1.13), encoded by WP_056897575.1.

(aminomethyl)phosphonate degradation
- H2O + PPi → 2 Phosphate + H+ in the cytosol. diphosphate phosphohydrolase (EC 3.6.1.1), encoded by WP_056900927.1.

Lipid A-core biosynthesis (E. coli K-12)
- kdo2-lipid a + ADP-L-glycero-D-manno-heptose + 3 H+ ⇌ heptosyl-kdo2-lipidA + ADP in the cytosol. heptosyltransferase I (LPS core synthesis) (EC 2.4.-.-), encoded by WP_082525116.1.
- ADP-L-glycero-D-manno-heptose + heptosyl-kdo2-lipidA ⇌ heptosyl-heptosyl-kdo2-lipidA + ADP in the cytosol. heptosyltransferase II (LPS core synthesis) (EC 2.-.-.-), encoded by WP_255358185.1.

2-deoxy-D-glucose 6-phosphate degradation
- 2-Deoxy-D-gluconate + NAD ⇌ 3-Dehydro-2-deoxy-D-gluconate + NADH + H+ in the cytosol. 2-deoxy-D-gluconate 3-dehydrogenase (EC 1.1.1.125), encoded by WP_056897995.1.

sporopollenin precursors biosynthesis
- Lauroyl-CoA + H2O → CoA + H+ + ddca in the cytosol. lauroyl-CoA hydrolase (EC 3.1.2.2), encoded by WP_082524634.1 or WP_056900635.1.

Cyanoamino acid metabolism
- L-3-Cyanoalanine + L-Glutamate ⇌ gamma-Glutamyl-beta-cyanoalanine + H2O in the cytosol. (5-Glutamyl)-peptide:amino-acid 5-glutamyltransferase (EC 2.3.2.2), encoded by WP_056899802.1 or WP_056901919.1 or WP_056902205.1 or WP_056898849.1 or WP_235579301.1 or WP_056897160.1.

Phosphonate and phosphinate metabolism
- Phosphonoacetaldehyde + H2O → Phosphate + H+ + Acetaldehyde in the cytosol. 2-Phosphonoacetaldehyde phosphonohydrolase (EC 3.11.1.1), encoded by WP_082524424.1 or WP_056899396.1.

L-lysine biosynthesis I
- L-Aspartate4-semialdehyde + Pyruvate → Dihydrodipicolinate + 2 H2O + H+ in the cytosol. L-Aspartate-4-semialdehyde hydro-lyase (adding pyruvate and cyclizing) (EC 4.2.1.52), encoded by WP_056900167.1.

Carbon fixation pathways in prokaryotes
- Acrylyl-CoA + NADPH ⇌ NADP + Propionyl-CoA in the cytosol. propanoyl-CoA:NADP+ 2-oxidoreductase (EC 1.3.1.-, 1.3.1.84), encoded by WP_056898021.1 or WP_056899387.1.
- Fumarate + FADH2 → FAD + Succinate + H+ in the cytosol. Succinate:(acceptor) oxidoreductase (EC 1.3.99.1), encoded by WP_056902931.1 or WP_056902932.1.

L-idonate degradation
- NADP + GLCN ⇌ 5-Dehydrogluconate + NADPH + H+ in the cytosol. D-Gluconate:NADP+ 5-oxidoreductase (EC 1.1.1.69), encoded by WP_056898959.1.

superoxide radicals degradation
- O2 + H2O2 → 2 O2- + 2 H+ in the cytosol. Superoxide:superoxide oxidoreductase (EC 1.15.1.1), encoded by WP_056900923.1 or WP_056902117.1 or WP_056902843.1 or WP_056902389.1.

Geraniol degradation
- Geranoyl-CoA + ATP + H2CO3 → Isohexenyl-glutaconyl-CoA + ADP + Phosphate + H+ in the cytosol. Geranoyl-CoA:carbon-dioxide ligase (ADP-forming) (EC 6.4.1.5), encoded by WP_056901894.1.
- 3-Hydroxy-3-(4-methylpent-3-en-1-yl)glutaryl-CoA ⇌ 7-Methyl-3-oxo-6-octenoyl-CoA + Acetate in the cytosol. 3-hydroxy-3-(4-methylpent-3-en-1-yl)glutaryl-CoA acetate-lyase (7-methyl-3-oxooct-6-enoyl-CoA-forming) (EC 4.1.3.26, 4.1.3.4), encoded by WP_056900367.1.

Aminoacyl-tRNA biosynthesis
- tRNA(Pro) + ATP + L-Proline → L-Prolyl-tRNA(Pro) + PPi + AMP + 2 H+ in the cytosol. L-Proline:tRNA(Pro) ligase (AMP-forming) (EC 6.1.1.15), encoded by WP_056899908.1.

rubber biosynthesis
- Isopentenyldiphosphate + Farnesyldiphosphate → trans,trans,cis-Geranylgeranyl diphosphate + PPi + H+ in the cytosol. Farnesyl diphosphate:Isopentenyl diphosphate farnesyl cistransferase (EC 2.5.1.-), encoded by WP_255358198.1.

glycerol degradation V
- Glycerone + Phosphoenolpyruvate ⇌ Pyruvate + Glycerone-phosphate in the cytosol. Phosphoenolpyruvate:glycerone phosphotransferase (EC 2.7.1.121), encoded by WP_056901425.1 or WP_056898053.1.

formaldehyde oxidation II (glutathione-dependent)
- NADP + S-(Hydroxymethyl)glutathione ⇌ NADPH + H+ + S-Formylglutathione in the cytosol. S-(hydroxymethyl)glutathione:NADP+ oxidoreductase (EC 1.1.1.284), encoded by WP_056900044.1.

ATP biosynthesis
- ADP [cytosol] + Phosphate [cytosol] + 4 H+ [extracellular space] ⇌ H2O [cytosol] + ATP [cytosol] + 3 H+ [cytosol]. F(1)-ATPase (EC 3.6.3.14, 7.1.2.2), encoded by WP_056667590.1 or WP_056901419.1 or (WP_056901417.1 and WP_056901414.1 and WP_235579307.1 and WP_056901415.1 and WP_056667572.1 and WP_056901416.1) or WP_056901418.1.
- ADP [cytosol] + Phosphate [cytosol] + 4 H+ [extracellular space] → H2O [cytosol] + ATP [cytosol] + 3 H+ [cytosol]. coupling factors (F0, F1 and CF1) (EC 3.6.3.14, 7.1.2.2), no gene assigned.

D-Alanine metabolism
- L-Alanine ⇌ D-Alanine in the cytosol. alanine racemase (EC 5.1.1.1), encoded by WP_056898183.1.
- ATP + 2 D-Alanine → ADP + Phosphate + H+ + Ala-Ala in the cytosol. D-AlanineD-Alanine ligase (ADP-forming) (EC 6.3.2.4), encoded by WP_056901157.1.

aerobic respiration I (cytochrome c)
- NADH + H+ + Ubiquinone-8 → NAD + Ubiquinol-8 in the cytosol. dihydronicotinamide adenine dinucleotide-coenzyme Q reductase (EC 1.6.5.2, 1.6.5.3, 1.6.5.9), encoded by WP_056900510.1 or WP_056901116.1 or WP_056900698.1 or WP_056901032.1 or WP_056900745.1 or WP_056900958.1 or WP_056899715.1 or WP_056901886.1 or WP_156374322.1 or WP_235579105.1 or WP_056899061.1 or WP_056900083.1 or WP_056900753.1.
- Succinate + Ubiquinone-8 ⇌ Fumarate + Ubiquinol-8 in the cytosol. fumarate reductase complex (i.e. FRD, involved in anaerobic respiration, repressed in aerobic respiration) (EC 1.3.5.1, 1.3.99.1), encoded by (WP_056902932.1 and WP_056902931.1) or WP_056672626.1 or WP_056902933.1.

Biosynthesis of unsaturated fatty acids
- H2O + strcoa → CoA + H+ + ocdca in the cytosol. Stearoyl-CoA hydrolase (EC 3.1.2.2), encoded by WP_082524634.1 or WP_056900635.1.

ophiobolin F biosynthesis
- Isopentenyldiphosphate + Geranylgeranyl diphosphate → pendp + PPi + H+ in the cytosol. geranylgeranyl-diphosphate:isopentenyl-diphosphate transtransferase (EC 2.5.1.81), encoded by WP_056899903.1.

enterobacterial common antigen biosynthesis
- UDP-N-acetylglucosamine + Undecaprenylphosphate ⇌ Undecaprenyl diphospho N-acetyl-glucosamine + UMP in the cytosol. UDP-N-acetyl-D-glucosamine:undecaprenyl-phosphate N-acetyl-D-glucosamine phosphotransferase (EC 2.7.8.33), encoded by WP_056898822.1.

Selenocompound metabolism
- Selenide + H2O + ATP → Selenophosphate + Phosphate + AMP + 2 H+ in the cytosol. ATP:selenide, water phosphotransferase (EC 2.7.9.3), encoded by WP_056901828.1.

Phenylpropanoid biosynthesis
- Ferulate + ATP + CoA → Feruloyl-CoA + PPi + AMP + H+ in the cytosol. Ferulate:CoA ligase (AMP-forming) (EC 6.2.1.12, 6.2.1.34), encoded by WP_056902123.1.

long-chain fatty acid activation
- ATP + CoA + ocdca → PPi + AMP + H+ + strcoa in the cytosol. acyl-coenzyme A ligase (EC 6.2.1.3), encoded by WP_235579339.1 or WP_056902300.1 or WP_056898807.1 or WP_056902180.1 or WP_056900630.1 or WP_056898642.1 or WP_056902858.1 or WP_056901341.1 or WP_056899513.1 or WP_056898978.1 or WP_056897733.1 or WP_056898121.1 or WP_200930536.1 or WP_056902207.1 or WP_056899428.1 or WP_056900696.1 or WP_156374591.1 or WP_056899200.1 or WP_056902290.1 or WP_056900499.1 or WP_056900643.1 or WP_056897648.1 or WP_056899361.1 or WP_056901226.1 or WP_056898452.1 or WP_162243771.1 or WP_056898865.1 or WP_056900391.1 or WP_056898566.1 or WP_056901909.1 or WP_056899115.1 or WP_056898817.1 or WP_056900577.1 or WP_082524875.1 or WP_056897514.1 or WP_056898970.1.
- ATP + CoA + Myristic acid → PPi + AMP + H+ + Myristoyl-CoA in the cytosol. acyl-coenzyme A ligase (EC 6.2.1.3), encoded by WP_235579339.1 or WP_056902300.1 or WP_056898807.1 or WP_056902180.1 or WP_056900630.1 or WP_056898642.1 or WP_056902858.1 or WP_056901341.1 or WP_056899513.1 or WP_056898978.1 or WP_056897733.1 or WP_056898121.1 or WP_200930536.1 or WP_056902207.1 or WP_056899428.1 or WP_056900696.1 or WP_156374591.1 or WP_056899200.1 or WP_056902290.1 or WP_056900499.1 or WP_056900643.1 or WP_056897648.1 or WP_056899361.1 or WP_056901226.1 or WP_056898452.1 or WP_162243771.1 or WP_056898865.1 or WP_056900391.1 or WP_056898566.1 or WP_056901909.1 or WP_056899115.1 or WP_056898817.1 or WP_056900577.1 or WP_082524875.1 or WP_056897514.1 or WP_056898970.1.

Taurine and hypotaurine metabolism
- O2 + 2-Oxoglutarate + Taurine → CO2 + Succinate + Sulfite + Aminoacetaldehyde in the cytosol. Taurine, 2-oxoglutarate:O2 oxidoreductase (sulfite-forming) (EC 1.14.11.17), encoded by WP_056901498.1.

L-valine degradation I
- FADH2 + Methacrylyl-CoA → FAD + H+ + Isobutyryl-CoA in the cytosol. isobutyryl-CoA dehydrogenase (EC 1.3.8.-), encoded by WP_056900901.1.

ketogluconate metabolism
- 2,5-diketo-D-gluconate + NADPH + H+ ⇌ NADP + 5-Dehydrogluconate in the cytosol. 5-dehydro-D-gluconate:NADP+ 2-oxidoreductase (EC 1.1.1.-, 1.1.1.215), encoded by WP_056901598.1.

Caprolactam degradation
- 2-Oxepanone + H2O ⇌ 6-Hydroxyhexanoate + H+ in the cytosol. epsilon-Caprolactone lactonohydrolase (EC 3.1.1.-, 3.1.1.17), encoded by WP_056900344.1 or WP_056900618.1 or WP_056902827.1 or WP_056898516.1.

Styrene degradation
- Acrylamide + H2O → Acrylate + NH3 in the cytosol. AMID5 (EC 3.5.1.4), encoded by WP_056900124.1.

trehalose biosynthesis I
- UDP-glucose + D-glucose-6-phosphate ⇌ UDP + Trehalose 6-phosphate in the cytosol. UDPglucose:D-glucose-6-phosphate 1-alpha-D-glucosyltransferase (EC 2.4.1.15), encoded by WP_056902245.1.

superpathway of histidine, purine, and pyrimidine biosynthesis
- S-Dihydroorotate + Ubiquinone-8 → Orotate + Ubiquinol-8 in the cytosol. (S)-dihydroorotate:quinone oxidoreductase (EC 1.3.3.1, 1.3.5.2), encoded by WP_056899018.1.

9-decynoate biosynthesis
- Decanoate + ATP + ACP → PPi + AMP + H+ + Decanoyl-ACP in the cytosol. acyl-[acyl-carrier-protein] synthetase  (n-C10:0) (EC 6.2.1.20), encoded by WP_056901057.1 or WP_056672556.1 or WP_056897867.1.

superpathway of purine nucleotides de novo biosynthesis II
- ATP + Formate + GAR → ADP + Phosphate + H+ + N-Formyl-GAR in the cytosol. glycinamide ribonucleotide transformylase (EC 2.1.2.-), encoded by WP_056898634.1.

pentose phosphate pathway (oxidative branch) I
- NADP + D-glucose-6-phosphate ⇌ 6-phospho-D-glucono-1-5-lactone + NADPH + H+ in the cytosol. D-glucose-6-phosphate:NADP+ 1-oxidoreductase (EC 1.1.1.363, 1.1.1.49), encoded by WP_056898322.1.

beta-alanine biosynthesis II
- ATP + CoA + Propionate → PPi + AMP + H+ + Propionyl-CoA in the cytosol. Propanoate:CoA ligase (AMP-forming) (EC 6.2.1.1, 6.2.1.17), encoded by WP_056902750.1.

thiamine diphosphate biosynthesis I (E. coli)
- (2R,5Z)-4-methyl-5-[2-(phosphonatooxy)ethylidene]-2,5-dihydro-1,3-thiazole-2-carboxylate + 2 H+ + 4-Amino-2-methyl-5-diphosphomethylpyrimidine → CO2 + PPi + Thiamine phosphate in the cytosol. thiamin phosphate synthase (EC 2.5.1.3), encoded by WP_056902373.1.

thiazole biosynthesis II (aerobic bacteria)
- 2 H2O + H+ + (2R,5Z)-4-methyl-5-[2-(phosphonatooxy)ethylidene]-2,5-dihydro-1,3-thiazole-2-carboxylate + C-terminal Gly-Gly residue → C-terminal Gly-NH-CH(2)-C(O)SH residue + 1-deoxy-D-xylulose5-phosphate + Iminoglycine in the cytosol. thiazole synthase (EC 2.8.1.10), encoded by WP_056902372.1.

bis(guanylyl molybdenum cofactor) biosynthesis
- H+ + Molybdopterin + Mo-molybdopterin ⇌ H2O + bis(molybdenum cofactor) in the cytosol. rxn41683_c0, encoded by WP_056899275.1.
- bis(molybdenum cofactor) + 2 GTP ⇌ bis(guanylyl molybdopterin) cofactor + 2 PPi in the cytosol. rxn44539_c0 (EC 2.7.7.77), encoded by WP_056899275.1.

cytidylyl molybdenum cofactor biosynthesis
- CTP + Mo-molybdopterin ⇌ MCD + PPi in the cytosol. molybdenum cofactor cytidylyltransferase (EC 2.7.7.76), encoded by WP_056900847.1.

guanylyl molybdenum cofactor biosynthesis
- GTP + Mo-molybdopterin ⇌ MGD + PPi in the cytosol. MobA (EC 2.7.7.77), encoded by WP_056899275.1.

L-lysine degradation V
- D-Lysine + H2O + O2 ⇌ 2-Oxo-6-aminocaproate + NH3 + H2O2 in the cytosol. rxn42530_c0, encoded by WP_056901792.1.

pyruvate fermentation to acetate and lactate I
- NAD + CoA + Pyruvate → NADH + CO2 + Acetyl-CoA in the cytosol. pyruvate:NAD+ 2-oxidoreductase (CoA-acetylating) (EC 1.2.1.-, 1.2.1.M10, 1.2.4.1), encoded by WP_056901110.1 or WP_056899012.1 or WP_056901385.1 or WP_056899009.1 or WP_056901112.1 or WP_056901111.1 or WP_056899011.1.

S-methyl-5'-thioadenosine degradation III
- H2O + H+ + 5-Methylthioadenosine → 5'-Deoxy-5'-methylthioinosine + NH3 in the cytosol. S-methyl-5'-thioadenosine amidohydrolase (EC 3.5.4.31), encoded by WP_056900737.1.

bis(tungstenpterin) cofactor biosynthesis
- tungstate [extracellular space] + H2O [cytosol] + ATP [cytosol] → tungstate [cytosol] + ADP [cytosol] + Phosphate [cytosol] + H+ [cytosol]. tungstate transport via ABC system (periplasm) (EC 7.3.2.g), encoded by WP_056899273.1 or WP_235579193.1.

arsenic detoxification (yeast)
- H+ [extracellular space] + Arsenite [cytosol] ⇌ Arsenite [extracellular space] + H+ [cytosol]. arsenite:proton antiport, encoded by WP_056902630.1.

superpathway of bacteriochlorophyll a biosynthesis
- 2 Oxidized-ferredoxins + 2 ADP + 2 Phosphate + Divinyl chlorophyllide a ⇌ 2 Reduced-ferredoxins + 2 H2O + 2 ATP + Divinylprotochlorophyllide in the cytosol. rxn45223_c0, encoded by WP_056902528.1 or WP_056902525.1 or WP_056902527.1.

superpathway of carotenoid biosynthesis in plants
- (9Z,7'Z,9'Z)-7,8-dihydro-psi,psi-carotene + Ubiquinone-8 ⇌ 7,9,7',9'-Tetra-cis-lycopene + Ubiquinol-8 in the cytosol. zeta-carotene desaturase, encoded by WP_056897372.1.

methylerythritol phosphate pathway I
- Oxidized-flavodoxins + H2O + 1-Hydroxy-2-methyl-2-butenyl 4-diphosphate ⇌ Reduced-flavodoxins + 2 H+ + 2-C-methyl-D-erythritol2-4-cyclodiphosphate in the cytosol. rxn43581_c0 (EC 1.17.7.3), encoded by WP_056900250.1.

lipoate biosynthesis and incorporation III (Bacillus)
- Gcv-H + Octanoyl-ACP ⇌ N(6)-octanoyl-L-lysine residue + H+ + ACP in the cytosol. octanoyl:GcvH transferase (EC 2.3.1.181), encoded by WP_082524974.1.

glycogen degradation I
- Phosphate + Maltotetraose → Glucose-1-phosphate + Amylotriose in the cytosol. maltodextrin phosphorylase (EC 2.4.1.1), encoded by WP_056902663.1.

L-lysine degradation VII
- H2O2 + 2-Oxo-6-aminocaproate → 5-Aminopentanoate + H2O + CO2 in the cytosol. RXN-8243, no gene assigned.

pyridoxal 5'-phosphate biosynthesis II
- L-Glutamine + ribose-5-phosphate + Glyceraldehyde3-phosphate → 3 H2O + Phosphate + Pyridoxal phosphate + L-Glutamate + H+ in the cytosol. pyridoxal 5'-phosphate synthase (glutamine hydrolyzing) (EC 4.3.3.6), no gene assigned.

superpathway of fatty acid biosynthesis II (plant)
- NADPH + H+ + Acetoacetyl-ACP → Beta-3-hydroxybutyryl-ACPs + NADP in the cytosol. acetoacetyl-[acyl-carrier protein] reductase (EC 1.1.1.100), no gene assigned.
- NADH + H+ + Crotonyl-ACPs → NAD + Butyryl-ACP in the cytosol. crotonyl-[acp] reductase (EC 1.3.1.9), no gene assigned.

fatty acid elongation -- saturated
- Beta-3-hydroxybutyryl-ACPs → Crotonyl-ACPs + H2O in the cytosol. beta-hydroxybutyryl acyl carrier protein dehydrase (EC 4.2.1.58), no gene assigned.

L-histidine degradation II
- H2O + N-Formimino-L-glutamate → N-formyl-L-glutamate + NH3 in the cytosol. N-formimidoyl-L-glutamate iminohydrolase (EC 3.5.3.13), no gene assigned.
- H2O + N-formyl-L-glutamate → L-Glutamate + Formate in the cytosol. beta-citryl-L-glutamate hydrolase (EC 3.5.1.68), no gene assigned.

L-histidine degradation V
- Pyruvate + L-Histidine → L-Alanine in the cytosol. rxn45106_c0 (EC 2.6.1.58), no gene assigned.

superpathway of pentose and pentitol degradation
- Glycolaldehyde + an oxidized electron carrier → H+ + Glycolate + A(H2) in the cytosol. rxn41185_c0 (EC 1.2.99.-), no gene assigned.

L-methionine biosynthesis I
- Dehydroalanine → 2-iminiopropanoate in the cytosol. rxn41492_c0, no gene assigned.
- H2O + 2-iminiopropanoate → NH3 + Pyruvate in the cytosol. rxn44493_c0, no gene assigned.

L-cysteine degradation II
- L-Cysteine → H+ + H2S + Dehydroalanine in the cytosol. rxn47875_c0, no gene assigned.